Organism: Bos taurus
Category: Metabolic

Description:
A triglyceride (TG, triacylglycerol, TAG, or triacylglyceride) is an ester derived from glycerol and three fatty acids. Triglycerides are the main constituents of body fat in humans and other animals, as well as vegetable fat. They are also present in the blood to enable the bidirectional transference of adipose fat and blood glucose from the liver, and are a major component of human skin oils (Wikipedia). De novo biosynthesis of triglycerides is also known as the phosphatidic acid pathway, and it is mainly associated with the liver and adipose tissue. All membrane-localized enzymes are coloured dark green in the image. First, dihydroxyacetone phosphate (or glycerone phosphate) from glycolysis is used by the cytosolic enzyme glycerol-3-phosphate dehydrogenase [NAD(+)] to synthesize sn-glycerol 3-phosphate. Second, the mitochondrial outer membrane enzyme glycerol-3-phosphate acyltransferase esterifies an acyl-group to the sn-1 position of sn-glycerol 3-phosphate to form 1-acyl-sn-glycerol 3-phosphate (lysophosphatidic acid or LPA). The next three steps are localized to the endoplasmic reticulum membrane. The enzyme 1-acyl-sn-glycerol-3-phosphate acyltransferase converts LPA into phosphatidic acid (1,2-diacyl-sn-glycerol 3-phosphate) by esterifying an acyl-group to the sn-2 position of the glycerol backbone. Next, magnesium-dependent phosphatidate phosphatase catalyzes the conversion of phosphatidic acid into diacylglycerol. Last, the enzyme diacylglycerol O-acyltransferase synthesizes triacylglycerol from diacylglycerol and a fatty acyl-CoA.

Reactions:
1. NADH + Dihydroxyacetone phosphate + Hydrogen Ion => NAD + Glycerol 3-phosphate; catalyst: Glycerol-3-phosphate dehydrogenase [NAD(+)], cytoplasmic (GPD1)
2. Anteisoheneicosanoyl-CoA + Glycerol 3-phosphate => Coenzyme A + LPA(a-21:0/0:0); catalyst: Dihydroxyacetone phosphate acyltransferase (GNPAT)
3. Transport: LPA(a-21:0/0:0) [Mitochondrial Outer Membrane] => LPA(a-21:0/0:0) [Endoplasmic Reticulum Membrane]
4. Isotridecanoyl-CoA + LPA(a-21:0/0:0) => Coenzyme A + PA(a-21:0/i-13:0); catalyst: 1-acyl-sn-glycerol-3-phosphate acyltransferase alpha (AGPAT1)
5. Water + PA(a-21:0/i-13:0) => DG(a-21:0/i-13:0/0:0) + Phosphate; catalyst: Lipin 1 (LPIN1)
6. DG(a-21:0/i-13:0/0:0) + Isoheptadecanoyl-CoA => Coenzyme A + TG(a-21:0/i-13:0/i-17:0); catalyst: Diacylglycerol O-acyltransferase 1 (DGAT1)

Linked pathways:
Glycolysis via Dihydroxyacetone phosphate

Proteins:
Glycerol-3-phosphate dehydrogenase [NAD(+)], cytoplasmic (GPD1, Q5EA88); Dihydroxyacetone phosphate acyltransferase (GNPAT, A4IF87); Lipin 1 (LPIN1, E1BPE8); Diacylglycerol O-acyltransferase 1 (DGAT1, Q8MK44); 1-acyl-sn-glycerol-3-phosphate acyltransferase alpha (AGPAT1, Q95JH2)

Metabolites:
Anteisoheneicosanoyl-CoA; Coenzyme A; DG(a-21:0/i-13:0/0:0); Dihydroxyacetone phosphate; Glycerol 3-phosphate; Hydrogen Ion; Isoheptadecanoyl-CoA; Isotridecanoyl-CoA; LPA(a-21:0/0:0); NAD; NADH; PA(a-21:0/i-13:0); Phosphate; TG(a-21:0/i-13:0/i-17:0); Water

Pathway: De Novo Triacylglycerol Biosynthesis TG(a-21:0/i-13:0/i-17:0) (SMP0110604, PW111647)